One subsystem of 360807.0 (lanl/friendlyNets), a genome-scale metabolic model of Roseburia inulinivorans: 10 reactions and 10 genes.
The model file names no subsystems; reactions are grouped by the subsystem or pathway that their identifiers have in BiGG, VMH, KEGG or MetaCyc, so a group may be only a fragment of its pathway.

1. acetyl-CoA:3-methyl-2-oxobutanoate C-acetyltransferase (thioester-hydrolysing, carboxymethyl-forming), EC 2.3.3.13, 4.1.3.12
   H2O + Acetyl-CoA + 3-Methyl-2-oxobutanoate → 2-Isopropylmalate + CoA + H+  (cytosol)
   Genes: WP_007883440.1

2. 2-Isopropylmalate hydro-lyase, EC 4.2.1.33
   2-Isopropylmalate ⇌ H2O + 2-Isopropylmaleate  (cytosol)
   Genes: (WP_009860868.1 and WP_118578937.1) or WP_009860868.1 or WP_118578937.1

3. 3-Isopropylmalate hydro-lyase, EC 4.2.1.33
   3-Isopropylmalate ⇌ 2-Isopropylmaleate + H2O  (cytosol)
   Genes: (WP_009860868.1 and WP_118578937.1) or WP_009860868.1 or WP_118578937.1

4. (R)-2,3-Dihydroxy-3-methylpentanoate:NADP+ oxidoreductase (isomerizing), EC 1.1.1.86
   2,3-Dihydroxy-3-methylvalerate + NADP ⇌ (R)-3-Hydroxy-3-methyl-2-oxopentanoate + NADPH + H+  (cytosol)
   Genes: WP_007884496.1

5. 3-Isopropylmalate:NAD+ oxidoreductase, EC 1.1.1.85
   NAD + 3-Isopropylmalate ⇌ 2-isopropyl-3-oxosuccinate + NADH + H+  (cytosol)
   Genes: WP_055167496.1

6. 2-Oxo-4-methyl-3-carboxypentanoate decarboxylation
   H+ + 2-isopropyl-3-oxosuccinate → CO2 + 4MOP  (cytosol)

7. (R)-2,3-Dihydroxy-3-methylpentanoate hydro-lyase, EC 4.2.1.9
   2,3-Dihydroxy-3-methylvalerate → H2O + 3MOP  (cytosol)
   Genes: WP_007887550.1

8. (2R,3S)-3-methylmalate:NAD+ oxidoreductase, EC 1.1.1.85
   NADH + CO2 + 2-Oxobutyrate ⇌ D-erythro-3-Methylmalate + NAD  (cytosol)
   Genes: WP_055167496.1

9. (R)-2,3-Dihydroxy-3-methylbutanoate:NADP+ oxidoreductase (isomerizing), EC 1.1.1.86
   NADP + 2,3-Dihydroxy-isovalerate ⇌ 2-Oxo-3-hydroxyisovalerate + NADPH + H+  (cytosol)
   Genes: WP_007884496.1

10. pyruvate:2-oxobutanoate acetaldehydetransferase (decarboxylating), EC 2.2.1.6
   Pyruvate + H+ + 2-Oxobutyrate → 2-Aceto-2-hydroxybutanoate + CO2  (cytosol)
   Genes: WP_021922686.1 or WP_055040002.1 or WP_055040183.1 or WP_118583196.1

Subsystem: Valine, leucine and isoleucine biosynthesis